One subsystem of blankName (saracardoso/Metabolic_Models), a genome-scale metabolic model of Homo sapiens: 87 reactions and 108 genes.

1. MAR07654, EC 2.7.4.21
   5-pp-inspP5 + H2O => H+ + myo-inositol-hexakisphosphate + Pi  (nucleus)
   Genes: IP6K2 or PPIP5K2 or IP6K3 or PPIP5K1 or IP6K1 Closed in the default model.

2. MAR08800, EC 2.7.1.151
   1D-myo-inositol-1,3,4,6-tetrakisphosphate + ATP => 1D-myo-inositol-1,3,4,5,6-pentakisphosphate + ADP + H+  (nucleus)
   Genes: IPMK

3. MAR08836, EC 2.7.4.21
   1D-myo-inositol-bisdiphosphate-tetrakisphosphate + 2 H2O => 1D-myo-inositol-1,3,4,5,6-pentakisphosphate + H+ + Pi + PPi  (nucleus)
   Genes: IP6K2 or PPIP5K2 or IP6K3 or PPIP5K1 or IP6K1 Closed in the default model.

4. MAR00663, EC 3.1.4.11
   H2O + PI pool => 1,2-diacylglycerol-LD-PI pool + H+ + inositol-1-phosphate  (cytosol)
   Genes: PLCB4 or PLCH1 or PLCD4 or PLCL1 or PLCG1 or PLCB2 or PLCE1 or PLCZ1 or PLCH2 or PLCB3 or PLCL2 or PLCD3 or PLCB1 or PLCD1 or PLCG2 or PLCXD2
   Evidence: PMID 11509606, 7356635 Closed in the default model.

5. MAR04308, EC 5.5.1.4
   inositol-1-phosphate => glucose-6-phosphate  (cytosol)
   Genes: ISYNA1
   Evidence: PMID 12941308

6. MAR06572, EC 5.5.1.4
   glucose-6-phosphate => 1D-myo-inositol-3-phosphate  (cytosol)
   Genes: ISYNA1

7. MAR06571, EC 3.1.3.25
   1D-myo-inositol-3-phosphate + H2O => inositol + Pi  (cytosol)
   Genes: BPNT2 or IMPA1 or IMPA2

8. MAR06539, EC 1.13.99.1
   inositol + O2 => glucuronate + H+ + H2O  (cytosol)
   Genes: MIOX
   Evidence: PMID 15504367, 2226462, 6822903

9. MAR06540, EC 3.1.3.25
   H2O + inositol-1-phosphate => inositol + Pi  (cytosol)
   Genes: BPNT2 or IMPA1 or IMPA2
   Evidence: PMID 1319157, 2829849, 2906139, 2999094

10. MAR06542, EC 2.7.1.137
   ATP + PI pool => 1-phosphatidyl-1D-myo-inositol-3-phosphate + ADP + H+  (cytosol)
   Genes: PIK3C3

11. MAR06543, EC 3.1.3.64
   1-phosphatidyl-1D-myo-inositol-3-phosphate + H2O => PI pool + Pi  (cytosol)
   Genes: MTMR12 or MTM1
   Evidence: PMID 7556092

12. MAR06546, EC 2.7.1.67
   ATP + PI pool => 1-phosphatidyl-1D-myo-inositol-4-phosphate + ADP + H+  (cytosol)
   Genes: PI4K2B or PI4KB or PI4K2A or PI4KA
   Evidence: PMID 7556092

13. MAR06547, EC 3.1.3.-
   1-phosphatidyl-1D-myo-inositol-4-phosphate + H2O => PI pool + Pi  (cytosol)
   Genes: MTMR7 or PHPT1 or MTMR1 or MTMR2 or MTMR8 or TNS2 or NT5DC3 or FIG4 or PLPPR5 or NT5C or SGPP1 or CTDSPL2 or PTPRQ or MTMR6 or DUSP11 or PTPDC1 or PLPP7 or SGPP2 or MTMR14 or INPPL1 or PMPCA or INPP5F or NT5M or PLPP6 or SACM1L or MDP1
   Evidence: PMID 7556092 Closed in the default model.

14. MAR06579, EC 2.7.1.68
   ATP + PI pool => 1-phosphatidyl-1D-myo-inositol-5-phosphate + ADP + H+  (cytosol)
   Genes: PIP5K1B or PIP5K1A or PIP5KL1 or PIP5K1C
   Evidence: PMID 9211928, 10231032, 11493657, 10358929

15. MAR06554, EC 2.7.1.149
   1-phosphatidyl-1D-myo-inositol-5-phosphate + ATP => ADP + H+ + phosphatidylinositol-4,5-bisphosphate  (cytosol)
   Genes: PIP4K2A or PIP4K2C or PIP4K2B
   Evidence: PMID 9356448, 7567999, 11756679, 9295334, 7567999, 11756679, 9356448, 7556092

16. MAR06552, EC 3.1.3.36
   H2O + phosphatidylinositol-4,5-bisphosphate => 1-phosphatidyl-1D-myo-inositol-4-phosphate + Pi  (cytosol)
   Genes: SYNJ2 or OCRL or INPP5E or SYNJ1 or INPP5B

17. MAR06548, EC 2.7.1.154
   1-phosphatidyl-1D-myo-inositol-4-phosphate + ATP => 1-phosphatidyl-1D-myo-inositol-3,4-bisphosphate + ADP + H+  (cytosol)
   Genes: (PIK3C2A and PIK3C2B) or PIK3C2G or PIK3R5

18. MAR06549, EC 3.1.3.66
   1-phosphatidyl-1D-myo-inositol-3,4-bisphosphate + H2O => 1-phosphatidyl-1D-myo-inositol-3-phosphate + Pi  (cytosol)
   Genes: INPP4A or INPP4B

19. MAR06544, EC 2.7.1.150
   1-phosphatidyl-1D-myo-inositol-3-phosphate + ATP => 1-phosphatidyl-myo-inositol-3,5-bisphosphate + ADP + H+  (cytosol)
   Genes: PIKFYVE
   Evidence: PMID 9211928, 10231032, 11493657, 10358929

20. MAR06545, EC 3.1.3.-
   1-phosphatidyl-myo-inositol-3,5-bisphosphate + H2O => 1-phosphatidyl-1D-myo-inositol-3-phosphate + Pi  (cytosol)
   Genes: MTMR7 or PHPT1 or MTMR1 or MTMR2 or MTMR8 or TNS2 or NT5DC3 or FIG4 or PLPPR5 or NT5C or SGPP1 or CTDSPL2 or PTPRQ or MTMR6 or DUSP11 or PTPDC1 or PLPP7 or SGPP2 or MTMR14 or INPPL1 or PMPCA or INPP5F or ASB12 or NT5M or PLPP6 or SACM1L or MDP1

21. MAR08813, EC 2.7.1.68
   1-phosphatidyl-1D-myo-inositol-3-phosphate + ATP => 1-phosphatidyl-1D-myo-inositol-3,4-bisphosphate + ADP + H+  (cytosol)
   Genes: PIP5K1B or PIP5K1A or PIP5KL1 or PIP5K1C

22. MAR06550, EC 3.1.3.67
   1-phosphatidyl-1D-myo-inositol-3,4-bisphosphate + H2O => 1-phosphatidyl-1D-myo-inositol-4-phosphate + Pi  (cytosol)
   Genes: TPTE2 or PTEN

23. MAR06551, EC 2.7.1.68
   1-phosphatidyl-1D-myo-inositol-4-phosphate + ATP => ADP + H+ + phosphatidylinositol-4,5-bisphosphate  (cytosol)
   Genes: PIP5K1B or PIP5K1A or PIP5KL1 or PIP5K1C

24. MAR06553, EC 3.1.3.78
   H2O + phosphatidylinositol-4,5-bisphosphate => 1-phosphatidyl-1D-myo-inositol-5-phosphate + Pi  (cytosol)
   Genes: PIP4P2 or PIP4P1

25. MAR06583, EC 3.1.3.67
   1-phosphatidyl-1D-myo-inositol-5-phosphate + H2O => PI pool + Pi  (cytosol)
   Genes: TPTE2 or PTEN
   Evidence: PMID 7556092, 9367831

26. MAR06587, EC 2.7.1.137
   1-phosphatidyl-1D-myo-inositol-5-phosphate + ATP => 1-phosphatidyl-myo-inositol-3,5-bisphosphate + ADP + H+  (cytosol)
   Genes: PIK3C3
   Evidence: PMID 9211928, 9043658, 11493657, 10358929

27. MAR08824, EC 2.7.1.137
   1-phosphatidyl-1D-myo-inositol-5-phosphate + ATP => ADP + H+ + phosphatidylinositol-3,5-bisphosphate  (cytosol)
   Genes: PIK3C3

28. MAR06591, EC 3.1.3.-
   H2O + phosphatidylinositol-3,5-bisphosphate => 1-phosphatidyl-1D-myo-inositol-5-phosphate + Pi  (cytosol)
   Genes: MTMR7 or PHPT1 or MTMR1 or MTMR2 or MTMR8 or TNS2 or NT5DC3 or FIG4 or PLPPR5 or NT5C or SGPP1 or CTDSPL2 or PTPRQ or MTMR6 or DUSP11 or PTPDC1 or PLPP7 or SGPP2 or MTMR14 or INPPL1 or PMPCA or INPP5F or NT5M or PLPP6 or SACM1L or MDP1
   Evidence: PMID 7556092

29. MAR06595, EC 2.7.1.68
   ATP + phosphatidylinositol-3,5-bisphosphate => ADP + H+ + phosphatidylinositol-3,4,5-trisphosphate  (cytosol)
   Genes: PIP5K1B or PIP5K1A or PIP5KL1 or PIP5K1C
   Evidence: PMID 9211928, 10231032, 11493657, 10358929

30. MAR06556, EC 3.1.3.67
   H2O + phosphatidylinositol-3,4,5-trisphosphate => phosphatidylinositol-4,5-bisphosphate + Pi  (cytosol)
   Genes: TPTE2 or PTEN

31. MAR06555, EC 2.7.1.153
   ATP + phosphatidylinositol-4,5-bisphosphate => ADP + H+ + phosphatidylinositol-3,4,5-trisphosphate  (cytosol)
   Genes: (PIK3CA and PIK3R1) or PIK3CB or PIK3R2 or PIK3CG or PIK3R3 or HCST or PIK3R5 or PIK3CD or PIK3R6 Closed in the default model.

32. MAR06557, EC 3.1.3.-
   H2O + phosphatidylinositol-3,4,5-trisphosphate => 1-phosphatidyl-1D-myo-inositol-3,4-bisphosphate + Pi  (cytosol)
   Genes: MTMR7 or PHPT1 or MTMR1 or MTMR2 or MTMR8 or TNS2 or NT5DC3 or FIG4 or PLPPR5 or NT5C or SGPP1 or CTDSPL2 or PTPRQ or MTMR6 or DUSP11 or PTPDC1 or PLPP7 or SGPP2 or MTMR14 or INPPL1 or PMPCA or INPP5F or ASB12 or NT5M or PLPP6 or SACM1L or MDP1
   Evidence: PMID 7556092 Closed in the default model.

33. MAR06592, EC 2.7.1.68
   1-phosphatidyl-1D-myo-inositol-3,4-bisphosphate + ATP => ADP + H+ + phosphatidylinositol-3,4,5-trisphosphate  (cytosol)
   Genes: PIP5K1B or PIP5K1A or PIP5KL1 or PIP5K1C
   Evidence: PMID 9211928, 10231032, 11493657, 10358929

34. MAR06558, EC 3.1.3.67
   H2O + phosphatidylinositol-3,4,5-trisphosphate => phosphatidylinositol-3,5-bisphosphate + Pi  (cytosol)
   Genes: TPTE2 or PTEN
   Evidence: PMID 7556092

35. MAR06559, EC 3.1.4.11
   H2O + phosphatidylinositol-4,5-bisphosphate => 1,2-diacylglycerol-LD-PI pool + D-myo-inositol-1,4,5-trisphosphate + H+  (cytosol)
   Genes: PLCB4 or PLCH1 or PLCD4 or PLCL1 or PLCG1 or PLCB2 or PLCE1 or PLCZ1 or PLCH2 or PLCB3 or PLCL2 or PLCD3 or PLCB1 or PLCD1 or PLCG2 or PLCXD2 Closed in the default model.

36. MAR06560, EC 3.1.3.56
   D-myo-inositol-1,4,5-trisphosphate + H2O => 1D-myo-inositol-1,4-bisphosphate + Pi  (cytosol)
   Genes: INPP5A or INPP5K or INPP5J Closed in the default model.

37. MAR06561, EC 3.1.3.57
   1D-myo-inositol-1,4-bisphosphate + H2O => 1D-myo-inositol-4-phosphate + Pi  (cytosol)
   Genes: INPP1

38. MAR06562, EC 3.1.3.25
   1D-myo-inositol-4-phosphate + H2O => inositol + Pi  (cytosol)
   Genes: BPNT2 or IMPA1 or IMPA2

39. MAR08806
   1D-myo-inositol-1,4-bisphosphate + H2O => inositol-1-phosphate + Pi  (cytosol) Closed in the default model.

40. MAR06563, EC 2.7.1.127
   ATP + D-myo-inositol-1,4,5-trisphosphate => 1D-myo-inositol-1,3,4,5-tetrakisphosphate + ADP + H+  (cytosol)
   Genes: ITPKC or ITPKA or ITPKB

41. MAR06564, EC 3.1.3.62
   1D-myo-inositol-1,3,4,5-tetrakisphosphate + H2O => D-myo-inositol-1,4,5-trisphosphate + Pi  (cytosol)
   Genes: MINPP1

42. MAR06573, EC 2.7.1.151
   ATP + D-myo-inositol-1,4,5-trisphosphate => 1D-myo-inositol-1,4,5,6-tetrakisphosphate + ADP + H+  (cytosol)
   Genes: IPMK

43. MAR06574, EC 2.7.1.151
   1D-myo-inositol-1,4,5,6-tetrakisphosphate + ATP => 1D-myo-inositol-1,3,4,5,6-pentakisphosphate + ADP + H+  (cytosol)
   Genes: IPMK

44. MAR06576, EC 2.7.1.158
   1D-myo-inositol-1,3,4,5,6-pentakisphosphate + ATP => ADP + H+ + myo-inositol-hexakisphosphate  (cytosol)
   Genes: IPPK

45. MAR07652, EC 2.7.4.21
   ATP + myo-inositol-hexakisphosphate => 5-pp-inspP5 + ADP  (cytosol)
   Genes: IP6K2 or PPIP5K2 or IP6K3 or PPIP5K1 or IP6K1

46. MAR07655, EC 3.6.1.52
   5-pp-inspP5 + H2O => H+ + myo-inositol-hexakisphosphate + Pi  (cytosol)
   Genes: NUDT10 or NUDT4 or NUDT11 or NUDT3 Closed in the default model.

47. MAR07656, EC 2.7.4.24
   5-pp-inspP5 + ATP => 1D-myo-inositol-bisdiphosphate-tetrakisphosphate + ADP  (cytosol)
   Genes: PPIP5K2 or PPIP5K1

48. MAR08835, EC 2.7.4.21
   1D-myo-inositol-bisdiphosphate-tetrakisphosphate + 2 H2O => 1D-myo-inositol-1,3,4,5,6-pentakisphosphate + H+ + Pi + PPi  (cytosol)
   Genes: IP6K2 or PPIP5K2 or IP6K3 or PPIP5K1 or IP6K1

49. MAR10067
   1D-myo-inositol-1,3,4,5,6-pentakisphosphate + H2O => 1D-myo-inositol-1,4,5,6-tetrakisphosphate + Pi  (cytosol)
   Genes: IPMK

50. MAR10068
   1D-myo-inositol-1,4,5,6-tetrakisphosphate + H2O => D-myo-inositol-1,4,5-trisphosphate + Pi  (cytosol)

51. MAR06565, EC 3.1.3.56, 3.1.3.86
   1D-myo-inositol-1,3,4,5-tetrakisphosphate + H2O => 1D-myo-inositol-1,3,4-trisphosphate + Pi  (cytosol)
   Genes: INPP5A or INPP5K or INPP5D or INPP5J

52. MAR06566, EC 2.7.1.159
   1D-myo-inositol-1,3,4-trisphosphate + ATP => 1D-myo-inositol-1,3,4,5-tetrakisphosphate + ADP + H+  (cytosol)
   Genes: ITPK1

53. MAR06567, EC 2.7.1.159
   1D-myo-inositol-1,3,4-trisphosphate + ATP => 1D-myo-inositol-1,3,4,6-tetrakisphosphate + ADP + H+  (cytosol)
   Genes: ITPK1

54. MAR06568, EC 2.7.1.140
   1D-myo-inositol-1,3,4,6-tetrakisphosphate + ATP => 1D-myo-inositol-1,3,4,5,6-pentakisphosphate + ADP + H+  (cytosol)
   Genes: IPMK

55. MAR06569, EC 3.1.3.57
   1D-myo-inositol-1,3,4-trisphosphate + H2O => 1D-myo-inositol-3,4-bisphosphate + Pi  (cytosol)
   Genes: INPP1

56. MAR06570, EC 3.1.3.66
   1D-myo-inositol-3,4-bisphosphate + H2O => 1D-myo-inositol-3-phosphate + Pi  (cytosol)
   Genes: INPP4A or INPP4B

57. MAR08801
   1D-myo-inositol-1,3,4-trisphosphate + H2O => inositol-1,3-bisphosphate + Pi  (cytosol)

58. MAR08802
   H2O + inositol-1,3-bisphosphate => inositol-1-phosphate + Pi  (cytosol)
   Genes: MTM1

59. MAR08822, EC 3.1.4.11
   1-phosphatidyl-1D-myo-inositol-4-phosphate + H2O => 1,2-diacylglycerol-LD-PI pool + 1D-myo-inositol-1,4-bisphosphate + H+  (cytosol)
   Genes: PLCB4 or PLCH1 or PLCD4 or PLCL1 or PLCG1 or PLCB2 or PLCE1 or PLCZ1 or PLCH2 or PLCB3 or PLCL2 or PLCD3 or PLCB1 or PLCD1 or PLCG2 or PLCXD2 Closed in the default model.

60. MAR08815, EC 2.7.1.68
   1-phosphatidyl-1D-myo-inositol-3-phosphate + ATP => ADP + H+ + phosphatidylinositol-3,5-bisphosphate  (cytosol)
   Genes: PIP5K1B or PIP5K1A or PIP5KL1 or PIP5K1C

61. MAR06580, EC 2.7.1.68
   ATP + PI pool => 1-phosphatidyl-1D-myo-inositol-5-phosphate + ADP + H+  (Golgi apparatus)
   Genes: PIP5K1B or PIP5K1A or PIP5KL1 or PIP5K1C
   Evidence: PMID 9211928, 10231032, 11493657, 10358929

62. MAR06584, EC 3.1.3.67
   1-phosphatidyl-1D-myo-inositol-5-phosphate + H2O => PI pool + Pi  (Golgi apparatus)
   Genes: TPTE2 or PTEN
   Evidence: PMID 7556092, 9367831

63. MAR06581, EC 2.7.1.68
   ATP + PI pool => 1-phosphatidyl-1D-myo-inositol-5-phosphate + ADP + H+  (endoplasmic reticulum)
   Genes: PIP5K1B or PIP5K1A or PIP5KL1 or PIP5K1C
   Evidence: PMID 9211928, 10231032, 11493657, 10358929

64. MAR06585, EC 3.1.3.67
   1-phosphatidyl-1D-myo-inositol-5-phosphate + H2O => PI pool + Pi  (endoplasmic reticulum)
   Genes: TPTE2 or PTEN
   Evidence: PMID 7556092, 9367831

65. MAR08799, EC 2.7.1.151
   1D-myo-inositol-1,3,4,5-tetrakisphosphate + ATP => 1D-myo-inositol-1,3,4,5,6-pentakisphosphate + ADP + H+  (nucleus)
   Genes: IPMK

66. MAR08803, EC 2.7.1.151
   1D-myo-inositol-1,4,5,6-tetrakisphosphate + ATP => 1D-myo-inositol-1,3,4,5,6-pentakisphosphate + ADP + H+  (nucleus)
   Genes: IPMK

67. MAR08804, EC 2.7.1.151
   ATP + D-myo-inositol-1,4,5-trisphosphate => 1D-myo-inositol-1,4,5,6-tetrakisphosphate + ADP + H+  (nucleus)
   Genes: IPMK

68. MAR08805, EC 2.7.1.151
   ATP + D-myo-inositol-1,4,5-trisphosphate => 1D-myo-inositol-1,3,4,5-tetrakisphosphate + ADP + H+  (nucleus)
   Genes: IPMK

69. MAR08807, EC 3.1.3.67
   H2O + phosphatidylinositol-3,4,5-trisphosphate => phosphatidylinositol-4,5-bisphosphate + Pi  (nucleus)
   Genes: PTEN

70. MAR08816
   ATP + phosphatidylinositol-4,5-bisphosphate => ADP + H+ + phosphatidylinositol-3,4,5-trisphosphate  (nucleus)
   Genes: PIK3CB or PIK3CG or PIK3CA or PIK3CD

71. MAR08808
   H2O + phosphatidylinositol-3,4,5-trisphosphate => 1-phosphatidyl-1D-myo-inositol-3,4-bisphosphate + Pi  (nucleus)
   Genes: INPPL1 or INPP5D

72. MAR08809
   1-phosphatidyl-1D-myo-inositol-3,4-bisphosphate + H2O => 1-phosphatidyl-1D-myo-inositol-4-phosphate + Pi  (nucleus)
   Genes: MTM1

73. MAR08819
   1-phosphatidyl-1D-myo-inositol-4-phosphate + ATP => 1-phosphatidyl-1D-myo-inositol-3,4-bisphosphate + ADP + H+  (nucleus)
   Genes: (PIK3C2A and PIK3C2B) or PIK3C2G

74. MAR08810
   1-phosphatidyl-1D-myo-inositol-3,4-bisphosphate + H2O => 1-phosphatidyl-1D-myo-inositol-3-phosphate + Pi  (nucleus)
   Genes: INPP4A or INPP4B

75. MAR08812
   1-phosphatidyl-1D-myo-inositol-3-phosphate + H2O => PI pool + Pi  (nucleus)
   Genes: MTM1

76. MAR08829
   ATP + PI pool => 1-phosphatidyl-1D-myo-inositol-3-phosphate + ADP + H+  (nucleus)
   Genes: PIK3C3

77. MAR08814
   1-phosphatidyl-1D-myo-inositol-3-phosphate + ATP => 1-phosphatidyl-1D-myo-inositol-3,4-bisphosphate + ADP + H+  (nucleus)
   Genes: PIP5K1B or PIP5K1A or PIP5KL1 or PIP5K1C

78. MAR08811
   1-phosphatidyl-1D-myo-inositol-3,4-bisphosphate + ATP => ADP + H+ + phosphatidylinositol-3,4,5-trisphosphate  (nucleus)
   Genes: PIP5K1B or PIP5K1A or PIP5KL1 or PIP5K1C

79. MAR08830
   ATP + PI pool => 1-phosphatidyl-1D-myo-inositol-4-phosphate + ADP + H+  (nucleus)
   Genes: PI4K2B or PI4KB or PI4K2A or PI4KA

80. MAR08820
   1-phosphatidyl-1D-myo-inositol-4-phosphate + H2O => PI pool + Pi  (nucleus) Closed in the default model.

81. MAR08831
   ATP + PI pool => 1-phosphatidyl-1D-myo-inositol-5-phosphate + ADP + H+  (nucleus)
   Genes: PIP5K1B or PIP5K1A or PIP5KL1 or PIP5K1C

82. MAR08826
   1-phosphatidyl-1D-myo-inositol-5-phosphate + ATP => ADP + H+ + phosphatidylinositol-4,5-bisphosphate  (nucleus)
   Genes: PIP4K2A or PIP4K2C or PIP4K2B

83. MAR08817
   H2O + phosphatidylinositol-4,5-bisphosphate => 1-phosphatidyl-1D-myo-inositol-4-phosphate + Pi  (nucleus)
   Genes: SYNJ2 or OCRL or INPP5E or SYNJ1 or INPP5B Closed in the default model.

84. MAR08821
   1-phosphatidyl-1D-myo-inositol-4-phosphate + ATP => ADP + H+ + phosphatidylinositol-4,5-bisphosphate  (nucleus)
   Genes: PIP5K1B or PIP5K1A or PIP5KL1 or PIP5K1C

85. MAR08818, EC 3.1.4.11
   H2O + phosphatidylinositol-4,5-bisphosphate => D-myo-inositol-1,4,5-trisphosphate + H+ + 1,2-diacylglycerol-LD-PI pool  (nucleus)
   Genes: PLCB4 or PLCD4 or PLCG1 or PLCB2 or PLCE1 or PLCZ1 or PLCB3 or PLCD3 or PLCB1 or PLCD1 or PLCG2

86. MAR08823, EC 3.1.4.11
   1-phosphatidyl-1D-myo-inositol-4-phosphate + H2O => 1D-myo-inositol-1,4-bisphosphate + H+ + 1,2-diacylglycerol-LD-PI pool  (nucleus)
   Genes: PLCB1

87. MAR08833, EC 3.1.4.11
   H2O + PI pool => H+ + inositol-1-phosphate + 1,2-diacylglycerol-LD-PI pool  (nucleus)
   Genes: PLCB1

Subsystem: Inositol phosphate metabolism